One subsystem of AGORA2 Helicobacter pylori GAM246Ai, a genome-scale metabolic model of Helicobacter pylori GAM246Ai, version 2.01: 3 reactions and 3 genes.
Reactions are grouped by the subsystem they have in other AGORA2 strains.

1. 2-Isopentenyl-diphosphate:ATP delta2-isopentenyltransferase
   ATP + Dimethylallyl diphosphate + H+ <=> Isopentenyladenosine-5-triphosphate + Diphosphate  (cytoplasm)
   Genes: HMPREF1409_RS08170 or WP_001947584.1

2. O-Acetyl-L-serine acetate-lyase (adding N6-substituted adenine)
   O-Acetyl-L-serine + trans-Zeatin <=> Acetate + H+ + Lupinate  (cytoplasm)
   Genes: WP_001947027.1

3. 2-Isopentenyl-diphosphate:ADP delta2-isopentenyltransferase
   ADP + Dimethylallyl diphosphate + H+ <=> Isopnetenyladenosine-5-diphosphate + Diphosphate  (cytoplasm)
   Genes: WP_001947584.1 or HMPREF1409_RS08170

Genes: HMPREF1409_RS08170, WP_001947584.1, WP_001947027.1

Subsystem: Zeatin biosynthesis